NAD biosynthesis from 2-amino-3-carboxymuconate semialdehyde in an organism or community that the file does not name
Subsystem of filtered-Reactions.tbl (DriesClose/Validation-PaRMMoSaHN), a genome-scale metabolic model of an organism or community that the file does not name. It holds 3 reactions and 3 genes.

1. deamido-NAD+:ammonia ligase (AMP-forming) (rxn00138_c0), EC 6.3.5.1
   NH3 + ATP + Deamido-NAD -> 2 H+ + NAD + AMP + PPi  (cytosol)
   Genes: KMAKEL_14305

2. Deamido-NAD+:L-glutamine amido-ligase (AMP-forming) (rxn00190_c0), EC 6.3.5.1
   H2O + ATP + L-Glutamine + Deamido-NAD -> 2 H+ + NAD + L-Glutamate + AMP + PPi  (cytosol)
   Genes: KMAKEL_14305

3. Nicotinate-nucleotide:pyrophosphate phosphoribosyltransferase (carboxylating) (rxn02402_c0), EC 2.4.2.19
   H+ + PRPP + Quinolinate -> CO2 + PPi + Nicotinate ribonucleotide  (cytosol)
   Genes: KMAKEL_05355 or KMAKEL_05360